filtered-Reactions.tbl (DriesClose/Validation-PaRMMoSaHN): UDP-N-acetylmuramoyl-pentapeptide biosynthesis I (meso-diaminopimelate containing)
Organism: an organism or community that the file does not name
8 reactions and 7 genes.

reaction | equation | compartment | EC | gene rule | PMID
rxn00461_c0: Phosphoenolpyruvate:UDP-N-acetyl-D-glucosamine 1-carboxyvinyl-transferase | Phosphoenolpyruvate + UDP-N-acetylglucosamine => Phosphate + UDP-N-acetylglucosamine enolpyruvate | cytosol | 2.5.1.7 | HFBJIN_02390 or HFBJIN_26170 | -
rxn02284_c0: UDP-N-acetylmuramate:NADP+ oxidoreductase | H+ + NADH + UDP-N-acetylglucosamine enolpyruvate => NAD + UDP-MurNAc | cytosol | 1.3.1.98, 1.1.1.158 | HFBJIN_24705 | -
rxn02286_c0: UDP-N-acetylmuramate:L-alanine ligase (ADP-forming) | ATP + L-Alanine + UDP-MurNAc => Phosphate + H+ + ADP + UDP-N-acetylmuramoyl-L-alanine | cytosol | 6.3.2.8 | HFBJIN_00440 | -
rxn02008_c0: UDP-N-acetylmuramoyl-L-alanine:D-glutamate ligase(ADP-forming) | ATP + D-Glutamate + UDP-N-acetylmuramoyl-L-alanine => Phosphate + H+ + ADP + UDP-N-acetylmuramoyl-L-alanyl-D-glutamate | cytosol | 6.3.2.9 | HFBJIN_00660 | -
rxn02011_c0: UDP-N-acetylmuramoyl-L-alanyl-D-glutamate:(L)-meso-2,6-diaminoheptanedioate gamma-ligase (ADP-forming) | ATP + meso-2,6-Diaminopimelate + UDP-N-acetylmuramoyl-L-alanyl-D-glutamate => Phosphate + H+ + ADP + UDP-N-acetylmuramoyl-L-alanyl-D-gamma-glutamyl-meso-2-6-diaminopimelate | cytosol | 6.3.2.13 | HFBJIN_07295 | -
rxn03164_c0: UDP-N-acetylmuramoyl-L-alanyl-D-glutamyl-meso-2,6-diaminoheptanedioate:D-alanyl-D-alanine ligase(ADP-forming) | ATP + UDP-N-acetylmuramoyl-L-alanyl-D-gamma-glutamyl-meso-2-6-diaminopimelate + Ala-Ala => Phosphate + H+ + ADP + UDP-N-acetylmuramoyl-L-alanyl-D-glutamyl-6-carboxy-L-lysyl-D-alanyl- D-alanine | cytosol | 6.3.2.10 | HFBJIN_08555 | -
rxn02285_c0: UDP-N-acetylmuramate:NADP+ oxidoreductase | H+ + NADPH + UDP-N-acetylglucosamine enolpyruvate => NADP + UDP-MurNAc | cytosol | 1.3.1.98, 1.1.1.158 | HFBJIN_24705 | -
rxn03140_c0: UDP-N-acetylmuramoyl-L-alanyl-D-glutamyl-L-lysine:alanyl-D-alanine ligase (ADP-forming) | ATP + Ala-Ala + UDP-N-acetylmuramoyl-L-alanyl-D-glutamyl-L-lysine => Phosphate + H+ + ADP + UDP-N-acetylmuramoyl-L-alanyl-D-glutamyl-L-lysyl-D-alanyl-D-alanine | cytosol | 6.3.2.10 | HFBJIN_08555 | -